One subsystem of blankName (saracardoso/Metabolic_Models), a genome-scale metabolic model of Homo sapiens: 4034 reactions and 586 genes (part 9 of 21).

1371. MAR06184
   glutathionyl-leukotriene C4 [cytosol] + HCO3- [cytosol] + prostaglandin D2 [extracellular] -> glutathionyl-leukotriene C4 [extracellular] + HCO3- [extracellular] + prostaglandin D2 [cytosol]
   Genes: SLCO1B1
   Evidence: PMID 14579113, 11076396 Closed in the default model.

1372. MAR01331
   prostaglandin D2 [cytosol] <-> prostaglandin D2 [endoplasmic reticulum]

1373. MAR06187
   glutathionyl-leukotriene C4 [cytosol] + HCO3- [cytosol] + prostaglandin D3 [extracellular] -> glutathionyl-leukotriene C4 [extracellular] + HCO3- [extracellular] + prostaglandin D3 [cytosol]
   Genes: SLCO1B1
   Evidence: PMID 14579113, 11076396 Closed in the default model.

1374. MAR06267
   prostaglandin D3 [cytosol] -> prostaglandin D3 [extracellular]
   Genes: SLC22A10
   Evidence: PMID 12883891, 12856180, 11023036, 1554704, 18021224, 4553030, 793184, 8725559, 8781017, 12739169 Closed in the default model.

1375. MAR06188
   HCO3- [cytosol] + prostaglandin D3 [extracellular] + S-glutathionyl-2-4-dinitrobenzene [cytosol] -> HCO3- [extracellular] + prostaglandin D3 [cytosol] + S-glutathionyl-2-4-dinitrobenzene [extracellular]
   Genes: SLCO1B1
   Evidence: PMID 14579113, 11076396 Closed in the default model.

1376. MAR06189
   HCO3- [cytosol] + prostaglandin D3 [extracellular] + S-glutathionyl-ethacrynic acid [cytosol] -> HCO3- [extracellular] + prostaglandin D3 [cytosol] + S-glutathionyl-ethacrynic acid [extracellular]
   Genes: SLCO1B1
   Evidence: PMID 14579113, 11076396 Closed in the default model.

1377. MAR06232
   GSH [cytosol] + HCO3- [cytosol] + prostaglandin D3 [extracellular] -> GSH [extracellular] + HCO3- [extracellular] + prostaglandin D3 [cytosol]
   Genes: SLCO2A1
   Evidence: PMID 11076394, 11076396, 14579113 Closed in the default model.

1378. MAR06190
   glutathionyl-leukotriene C4 [cytosol] + HCO3- [cytosol] + prostaglandin E1 [extracellular] -> glutathionyl-leukotriene C4 [extracellular] + HCO3- [extracellular] + prostaglandin E1 [cytosol]
   Genes: SLCO1B1
   Evidence: PMID 14579113, 11076396 Closed in the default model.

1379. MAR08934
   ATP [cytosol] + H2O [cytosol] + prostaglandin E1 [cytosol] -> ADP [cytosol] + H+ [cytosol] + Pi [cytosol] + prostaglandin E1 [extracellular]
   Genes: ABCC4 Closed in the default model.

1380. MAR06191
   HCO3- [cytosol] + prostaglandin E1 [extracellular] + S-glutathionyl-2-4-dinitrobenzene [cytosol] -> HCO3- [extracellular] + prostaglandin E1 [cytosol] + S-glutathionyl-2-4-dinitrobenzene [extracellular]
   Genes: SLCO1B1
   Evidence: PMID 14579113, 11076396 Closed in the default model.

1381. MAR06192
   HCO3- [cytosol] + prostaglandin E1 [extracellular] + S-glutathionyl-ethacrynic acid [cytosol] -> HCO3- [extracellular] + prostaglandin E1 [cytosol] + S-glutathionyl-ethacrynic acid [extracellular]
   Genes: SLCO1B1
   Evidence: PMID 14579113, 11076396 Closed in the default model.

1382. MAR06233
   GSH [cytosol] + HCO3- [cytosol] + prostaglandin E1 [extracellular] -> GSH [extracellular] + HCO3- [extracellular] + prostaglandin E1 [cytosol]
   Genes: SLCO2A1
   Evidence: PMID 11076394, 11076396, 14579113 Closed in the default model.

1383. MAR06268
   prostaglandin E1 [extracellular] -> prostaglandin E1 [cytosol]
   Genes: SLCO2A1 or SLCO3A1
   Evidence: PMID 12883891, 12856180, 11023036, 1554704, 18021224, 4553030, 793184, 8725559, 8781017, 12739169

1384. MAR08933
   HCO3- [cytosol] + prostaglandin E1 [extracellular] -> HCO3- [extracellular] + prostaglandin E1 [cytosol]
   Genes: SLCO2A1 Closed in the default model.

1385. MAR06202
   glutathionyl-leukotriene C4 [cytosol] + HCO3- [cytosol] + prostaglandin F2beta [extracellular] -> glutathionyl-leukotriene C4 [extracellular] + HCO3- [extracellular] + prostaglandin F2beta [cytosol]
   Genes: SLCO1B1
   Evidence: PMID 14579113, 11076396 Closed in the default model.

1386. MAR06271
   prostaglandin F2beta [cytosol] -> prostaglandin F2beta [extracellular]
   Genes: SLC22A10
   Evidence: PMID 12883891, 12856180, 11023036, 1554704, 18021224, 4553030, 793184, 8725559, 8781017, 12739169 Closed in the default model.

1387. MAR06203
   HCO3- [cytosol] + prostaglandin F2beta [extracellular] + S-glutathionyl-2-4-dinitrobenzene [cytosol] -> HCO3- [extracellular] + prostaglandin F2beta [cytosol] + S-glutathionyl-2-4-dinitrobenzene [extracellular]
   Genes: SLCO1B1
   Evidence: PMID 14579113, 11076396 Closed in the default model.

1388. MAR06204
   HCO3- [cytosol] + prostaglandin F2beta [extracellular] + S-glutathionyl-ethacrynic acid [cytosol] -> HCO3- [extracellular] + prostaglandin F2beta [cytosol] + S-glutathionyl-ethacrynic acid [extracellular]
   Genes: SLCO1B1
   Evidence: PMID 14579113, 11076396 Closed in the default model.

1389. MAR06237
   GSH [cytosol] + HCO3- [cytosol] + prostaglandin F2beta [extracellular] -> GSH [extracellular] + HCO3- [extracellular] + prostaglandin F2beta [cytosol]
   Genes: SLCO2A1
   Evidence: PMID 11076394, 11076396, 14579113 Closed in the default model.

1390. MAR06205
   glutathionyl-leukotriene C4 [cytosol] + HCO3- [cytosol] + prostaglandin G2 [extracellular] -> glutathionyl-leukotriene C4 [extracellular] + HCO3- [extracellular] + prostaglandin G2 [cytosol]
   Genes: SLCO1B1
   Evidence: PMID 14579113, 11076396 Closed in the default model.

1391. MAR06272
   prostaglandin G2 [cytosol] -> prostaglandin G2 [extracellular]
   Genes: SLC22A10
   Evidence: PMID 12883891, 12856180, 11023036, 1554704, 18021224, 4553030, 793184, 8725559, 8781017, 12739169 Closed in the default model.

1392. MAR06206
   HCO3- [cytosol] + prostaglandin G2 [extracellular] + S-glutathionyl-2-4-dinitrobenzene [cytosol] -> HCO3- [extracellular] + prostaglandin G2 [cytosol] + S-glutathionyl-2-4-dinitrobenzene [extracellular]
   Genes: SLCO1B1
   Evidence: PMID 14579113, 11076396 Closed in the default model.

1393. MAR01306
   prostaglandin G2 [cytosol] -> prostaglandin G2 [endoplasmic reticulum] Closed in the default model.

1394. MAR06207
   HCO3- [cytosol] + prostaglandin G2 [extracellular] + S-glutathionyl-ethacrynic acid [cytosol] -> HCO3- [extracellular] + prostaglandin G2 [cytosol] + S-glutathionyl-ethacrynic acid [extracellular]
   Genes: SLCO1B1
   Evidence: PMID 14579113, 11076396 Closed in the default model.

1395. MAR06238
   GSH [cytosol] + HCO3- [cytosol] + prostaglandin G2 [extracellular] -> GSH [extracellular] + HCO3- [extracellular] + prostaglandin G2 [cytosol]
   Genes: SLCO2A1
   Evidence: PMID 11076394, 11076396, 14579113 Closed in the default model.

1396. MAR06208
   glutathionyl-leukotriene C4 [cytosol] + HCO3- [cytosol] + prostaglandin H2 [extracellular] -> glutathionyl-leukotriene C4 [extracellular] + HCO3- [extracellular] + prostaglandin H2 [cytosol]
   Genes: SLCO1B1
   Evidence: PMID 14579113, 11076396 Closed in the default model.

1397. MAR06273
   prostaglandin H2 [cytosol] -> prostaglandin H2 [extracellular]
   Genes: SLC22A10
   Evidence: PMID 12883891, 12856180, 11023036, 1554704, 18021224, 4553030, 793184, 8725559, 8781017, 12739169 Closed in the default model.

1398. MAR06209
   HCO3- [cytosol] + prostaglandin H2 [extracellular] + S-glutathionyl-2-4-dinitrobenzene [cytosol] -> HCO3- [extracellular] + prostaglandin H2 [cytosol] + S-glutathionyl-2-4-dinitrobenzene [extracellular]
   Genes: SLCO1B1
   Evidence: PMID 14579113, 11076396 Closed in the default model.

1399. MAR01311
   prostaglandin H2 [cytosol] <-> prostaglandin H2 [endoplasmic reticulum]

1400. MAR06210
   HCO3- [cytosol] + prostaglandin H2 [extracellular] + S-glutathionyl-ethacrynic acid [cytosol] -> HCO3- [extracellular] + prostaglandin H2 [cytosol] + S-glutathionyl-ethacrynic acid [extracellular]
   Genes: SLCO1B1
   Evidence: PMID 14579113, 11076396 Closed in the default model.

1401. MAR06239
   GSH [cytosol] + HCO3- [cytosol] + prostaglandin H2 [extracellular] -> GSH [extracellular] + HCO3- [extracellular] + prostaglandin H2 [cytosol]
   Genes: SLCO2A1
   Evidence: PMID 11076394, 11076396, 14579113 Closed in the default model.

1402. MAR08936
   HCO3- [cytosol] + prostaglandin H2 [extracellular] -> HCO3- [extracellular] + prostaglandin H2 [cytosol]
   Genes: SLCO2A1 Closed in the default model.

1403. MAR06211
   glutathionyl-leukotriene C4 [cytosol] + HCO3- [cytosol] + prostaglandin I2 [extracellular] -> glutathionyl-leukotriene C4 [extracellular] + HCO3- [extracellular] + prostaglandin I2 [cytosol]
   Genes: SLCO1B1
   Evidence: PMID 14579113, 11076396 Closed in the default model.

1404. MAR06274
   prostaglandin I2 [cytosol] -> prostaglandin I2 [extracellular]
   Genes: SLC22A10
   Evidence: PMID 12883891, 12856180, 11023036, 1554704, 18021224, 4553030, 793184, 8725559, 8781017, 12739169 Closed in the default model.

1405. MAR06212
   HCO3- [cytosol] + prostaglandin I2 [extracellular] + S-glutathionyl-2-4-dinitrobenzene [cytosol] -> HCO3- [extracellular] + prostaglandin I2 [cytosol] + S-glutathionyl-2-4-dinitrobenzene [extracellular]
   Genes: SLCO1B1
   Evidence: PMID 14579113, 11076396 Closed in the default model.

1406. MAR01309
   prostaglandin I2 [cytosol] -> prostaglandin I2 [endoplasmic reticulum] Closed in the default model.

1407. Formation of Prostaglandin I2
   prostaglandin I2 -> 15-Keto-Prostaglandin F2A  (cytosol)
   Evidence: PMID 21962087 Closed in the default model.

1408. MAR06213
   HCO3- [cytosol] + prostaglandin I2 [extracellular] + S-glutathionyl-ethacrynic acid [cytosol] -> HCO3- [extracellular] + prostaglandin I2 [cytosol] + S-glutathionyl-ethacrynic acid [extracellular]
   Genes: SLCO1B1
   Evidence: PMID 14579113, 11076396 Closed in the default model.

1409. MAR06240
   GSH [cytosol] + HCO3- [cytosol] + prostaglandin I2 [extracellular] -> GSH [extracellular] + HCO3- [extracellular] + prostaglandin I2 [cytosol]
   Genes: SLCO2A1
   Evidence: PMID 11076394, 11076396, 14579113 Closed in the default model.

1410. MAR08937
   HCO3- [cytosol] + prostaglandin I2 [extracellular] -> HCO3- [extracellular] + prostaglandin I2 [cytosol] Closed in the default model.

1411. Resistance-Nodulation-Cell Division (Rnd) Tcdb:2.A.60.1.14
   glutathionyl-leukotriene C4 [cytosol] + HCO3- [cytosol] + Chenodeoxycholate [extracellular] -> glutathionyl-leukotriene C4 [extracellular] + HCO3- [extracellular] + Chenodeoxycholate [cytosol]
   Genes: SLCO1A2
   Evidence: PMID 11076394, 11076396, 14579113 Closed in the default model.

1412. ATP-Binding Cassette (ABC) Tcdb:3.A.1.208.2
   ATP [cytosol] + H2O [cytosol] + Chenodeoxycholate [cytosol] -> ADP [cytosol] + H+ [cytosol] + Pi [cytosol] + Chenodeoxycholate [extracellular]
   Genes: ABCC2
   Evidence: PMID 14716480, 15209530, 15297262 Closed in the default model.

1413. Glycoside-Pentoside-Hexuronide (Gph):Cation Symporter Tcdb:2.A.28.1.1
   2 Na+ [extracellular] + Chenodeoxycholate [extracellular] -> 2 Na+ [cytosol] + Chenodeoxycholate [cytosol]
   Genes: SLC10A1
   Evidence: PMID 11076396, 11819755, 17404808, 6384004

1414. Facilitated Diffusion
   Chenodeoxycholate [cytosol] -> Chenodeoxycholate [endoplasmic reticulum]
   Evidence: PMID 15975683 Closed in the default model.

1415. Formation of Sulfochenodeoxycholate
   PAPS + Chenodeoxycholate -> H+ + PAP + sulfochenodeoxycholate  (cytosol)
   Genes: SULT2A1
   Evidence: PMID 19131563, 16949895 Closed in the default model.

1416. Resistance-Nodulation-Cell Division (Rnd) Tcdb:2.A.60.1.14
   HCO3- [cytosol] + S-glutathionyl-2-4-dinitrobenzene [cytosol] + Chenodeoxycholate [extracellular] -> HCO3- [extracellular] + S-glutathionyl-2-4-dinitrobenzene [extracellular] + Chenodeoxycholate [cytosol]
   Genes: SLCO1A2
   Evidence: PMID 11076394, 11076396, 14579113 Closed in the default model.

1417. Resistance-Nodulation-Cell Division (Rnd) Tcdb:2.A.60.1.14
   HCO3- [cytosol] + S-glutathionyl-ethacrynic acid [cytosol] + Chenodeoxycholate [extracellular] -> HCO3- [extracellular] + S-glutathionyl-ethacrynic acid [extracellular] + Chenodeoxycholate [cytosol]
   Genes: SLCO1A2
   Evidence: PMID 11076394, 11076396, 14579113 Closed in the default model.

1418. Resistance-Nodulation-Cell Division (Rnd) Tcdb:2.A.60.1.5
   glutathionyl-leukotriene C4 [cytosol] + HCO3- [cytosol] + 10-HETE [extracellular] -> 10-HETE [cytosol] + glutathionyl-leukotriene C4 [extracellular] + HCO3- [extracellular]
   Genes: SLCO1B1
   Evidence: PMID 11076396, 14579113 Closed in the default model.

1419. Transport of W-Hydroxyl Arachidonic Acid, Active Transport
   10-HETE [cytosol] + ATP [cytosol] + H2O [cytosol] -> ADP [cytosol] + H+ [cytosol] + Pi [cytosol] + 10-HETE [extracellular]
   Evidence: PMID 24653705, 9831619, 5555776, 23104810 Closed in the default model.

1420. Resistance-Nodulation-Cell Division (Rnd) Tcdb:2.A.60.1.5
   HCO3- [cytosol] + S-glutathionyl-2-4-dinitrobenzene [cytosol] + 10-HETE [extracellular] -> 10-HETE [cytosol] + HCO3- [extracellular] + S-glutathionyl-2-4-dinitrobenzene [extracellular]
   Genes: SLCO1B1
   Evidence: PMID 11076396, 14579113 Closed in the default model.

1421. Transport of W-Hydroxyl Arachidonic Acid, Diffusion
   10-HETE [cytosol] <-> 10-HETE [extracellular]

1422. Resistance-Nodulation-Cell Division (Rnd) Tcdb:2.A.60.1.5
   HCO3- [cytosol] + S-glutathionyl-ethacrynic acid [cytosol] + 10-HETE [extracellular] -> 10-HETE [cytosol] + HCO3- [extracellular] + S-glutathionyl-ethacrynic acid [extracellular]
   Genes: SLCO1B1
   Evidence: PMID 11076396, 14579113 Closed in the default model.

1423. Resistance-Nodulation-Cell Division (Rnd) Tcdb:2.A.60.1.2
   GSH [cytosol] + HCO3- [cytosol] + 10-HETE [extracellular] -> 10-HETE [cytosol] + GSH [extracellular] + HCO3- [extracellular]
   Genes: SLCO2A1
   Evidence: PMID 11076394, 11076396, 14579113 Closed in the default model.

1424. Organic Anion Transporter 5 Utilized Transport
   10-HETE [extracellular] -> 10-HETE [cytosol]
   Genes: SLC22A10
   Evidence: PMID 11023036, 12739169, 12856180, 12883891, 1554704, 18021224, 4553030, 793184, 8725559, 8781017 Closed in the default model.

1425. MAR06135
   dehydroepiandrosterone sulfate [extracellular] + HCO3- [cytosol] + S-glutathionyl-ethacrynic acid [cytosol] -> dehydroepiandrosterone sulfate [cytosol] + HCO3- [extracellular] + S-glutathionyl-ethacrynic acid [extracellular]
   Genes: SLCO1B1
   Evidence: PMID 14579113, 11076396 Closed in the default model.

1426. MAR06249
   dehydroepiandrosterone sulfate [extracellular] -> dehydroepiandrosterone sulfate [cytosol]
   Genes: ABCC11 or SLCO2B1
   Evidence: PMID 12883891, 12856180, 11023036, 1554704, 18021224, 4553030, 793184, 8725559, 8781017, 12739169

1427. MAR08847
   dehydroepiandrosterone sulfate [extracellular] + HCO3- [cytosol] -> dehydroepiandrosterone sulfate [cytosol] + HCO3- [extracellular]
   Genes: SLCO1A2 or SLCO1B3 or SLCO1B1 or SLCO2B1 Closed in the default model.

1428. MAR06131
   estrone 3-sulfate [extracellular] + HCO3- [cytosol] + S-glutathionyl-2-4-dinitrobenzene [cytosol] -> estrone 3-sulfate [cytosol] + HCO3- [extracellular] + S-glutathionyl-2-4-dinitrobenzene [extracellular]
   Genes: SLCO1B1
   Evidence: PMID 14579113, 11076396 Closed in the default model.

1429. MAR06132
   estrone 3-sulfate [extracellular] + HCO3- [cytosol] + S-glutathionyl-ethacrynic acid [cytosol] -> estrone 3-sulfate [cytosol] + HCO3- [extracellular] + S-glutathionyl-ethacrynic acid [extracellular]
   Genes: SLCO1B1
   Evidence: PMID 14579113, 11076396 Closed in the default model.

1430. MAR06248
   estrone 3-sulfate [extracellular] -> estrone 3-sulfate [cytosol]
   Genes: SLCO2B1
   Evidence: PMID 12883891, 12856180, 11023036, 1554704, 18021224, 4553030, 793184, 8725559, 8781017, 12739169

1431. MAR07946
   estrone 3-sulfate [extracellular] + 2 Na+ [extracellular] -> estrone 3-sulfate [cytosol] + 2 Na+ [cytosol]
   Genes: SLC10A1 or SLC10A2 Closed in the default model.

1432. Estrone-Sulphate Transport by ABCa8
   ATP [cytosol] + estrone 3-sulfate [extracellular] + H2O [cytosol] -> ADP [cytosol] + estrone 3-sulfate [cytosol] + H+ [cytosol] + Pi [cytosol]
   Genes: ABCA8 Closed in the default model.

1433. MAR05016
   (R)-3-hydroxybutanoate [cytosol] + H+ [cytosol] -> (R)-3-hydroxybutanoate [mitochondria] + H+ [mitochondria]
   Genes: SLC16A1
   Evidence: PMID 12739169, 18305372 Closed in the default model.

1434. MAR05015
   (R)-3-hydroxybutanoate [mitochondria] + H+ [inner mitochondria] -> (R)-3-hydroxybutanoate [cytosol] + H+ [mitochondria]

1435. Transport of L-2-Aminoadipate
   L-2-aminoadipate [extracellular] <-> L-2-aminoadipate [cytosol]

1436. MAR05442
   ATP [cytosol] + GSH [cytosol] + H2O [cytosol] -> ADP [cytosol] + GSH [extracellular] + H+ [cytosol] + Pi [cytosol]
   Genes: ABCC5 Closed in the default model.

1437. MAR06231
   GSH [cytosol] + HCO3- [cytosol] + prostaglandin D2 [extracellular] -> GSH [extracellular] + HCO3- [extracellular] + prostaglandin D2 [cytosol]
   Genes: SLCO2A1
   Evidence: PMID 11076394, 11076396, 14579113 Closed in the default model.

1438. MAR06236
   GSH [cytosol] + HCO3- [cytosol] + prostaglandin F2alpha [extracellular] -> GSH [extracellular] + HCO3- [extracellular] + prostaglandin F2alpha [cytosol]
   Genes: SLCO2A1
   Evidence: PMID 11076394, 11076396, 14579113 Closed in the default model.

1439. MAR04940
   GSH [cytosol] + Pi [mitochondria] -> GSH [mitochondria] + Pi [cytosol]
   Genes: SLC25A10
   Evidence: PMID 15845418, 16600197, 9639574

1440. MAR09014
   GSH [cytosol] -> GSH [peroxisome]

1441. MAR01035
   GSH [cytosol] <-> GSH [endoplasmic reticulum]

1442. Utilized Transport, EC 1.8.1.9
   GSH [cytosol] -> GSH [extracellular]
   Evidence: PMID 15845416 Closed in the default model.

1443. MAR08660
   cholate [extracellular] + 2 Na+ [extracellular] -> cholate [cytosol] + 2 Na+ [cytosol]
   Genes: SLC10A1 or SLC10A2 Closed in the default model.

1444. MAR01666, EC 6.2.1.7
   cholate [mitochondria] -> cholate [cytosol]
   Genes: SLC27A5 or SLC27A2
   Evidence: PMID 12543708

1445. MAR01679
   5beta-cholestane-3alpha,7alpha-diol [cytosol] <-> 5beta-cholestane-3alpha,7alpha-diol [mitochondria]
   Evidence: PMID 12543708

1446. MAR01694, EC 2.3.1.176, 2.3.1.16
   3alpha,7alpha-dihydroxy-5beta-cholestanate [cytosol] <-> 3alpha,7alpha-dihydroxy-5beta-cholestanate [mitochondria]
   Genes: ACAA1 or HADHB or MYO5B or ACAA2
   Evidence: PMID 12543708

1447. Lipid, Flip-Flop Intracellular Transport, EC 4.1.1.34
   3alpha,7alpha-dihydroxy-5beta-cholestanate [mitochondria] -> 3alpha,7alpha-dihydroxy-5beta-cholestanate [peroxisome]
   Evidence: PMID 12840657 Closed in the default model.

1448. MAR01695
   3alpha,7alpha-dihydroxy-5beta-cholestanate [cytosol] -> 3alpha,7alpha-dihydroxy-5beta-cholestanate [endoplasmic reticulum]
   Evidence: PMID 12543708 Closed in the default model.

1449. MAR01696
   3alpha,7alpha-dihydroxy-5beta-cholestanate [cytosol] + ATP [cytosol] + H2O [cytosol] -> 3alpha,7alpha-dihydroxy-5beta-cholestanate [peroxisome] + ADP [cytosol] + H+ [cytosol] + Pi [cytosol]
   Genes: ABCD3
   Evidence: PMID 17173541 Closed in the default model.

1450. MAR01701
   25(R)DHCA-CoA [cytosol] <-> 25(R)DHCA-CoA [peroxisome]
   Evidence: PMID 12543708

1451. MAR01702
   25(R)DHCA-CoA [endoplasmic reticulum] + 2 ATP [endoplasmic reticulum] + 2 H2O [endoplasmic reticulum] -> 25(R)DHCA-CoA [peroxisome] + 2 ADP [endoplasmic reticulum] + 2 H+ [endoplasmic reticulum] + 2 Pi [endoplasmic reticulum]
   Evidence: PMID 12543708, 17034878 Closed in the default model.

1452. MAR01717
   chenodeoxycholoyl-CoA [cytosol] <-> chenodeoxycholoyl-CoA [peroxisome]
   Evidence: PMID 10884298, 6469982

1453. MAR01725
   chenodeoxycholoyl-CoA [cytosol] -> chenodeoxycholoyl-CoA [endoplasmic reticulum]
   Evidence: PMID 10884298, 6469982 Closed in the default model.

1454. MAR01744
   5beta-cholestan-3alpha,7alpha,12alpha,24(S)-tetrol [cytosol] -> 5beta-cholestan-3alpha,7alpha,12alpha,24(S)-tetrol [mitochondria]
   Evidence: PMID 12543708

1455. MAR01745
   5beta-cholestan-3alpha,7alpha,24(S)-triol [cytosol] -> 5beta-cholestan-3alpha,7alpha,24(S)-triol [mitochondria]
   Evidence: PMID 12543708

1456. MAR01752
   tetraHCA [mitochondria] -> tetraHCA [cytosol]
   Evidence: PMID 12543708

1457. MAR01753
   3,7,24THCA [mitochondria] -> 3,7,24THCA [cytosol]
   Evidence: PMID 12543708

1458. MAR01758
   25(R)TetraHCA-CoA [cytosol] -> 25(R)TetraHCA-CoA [peroxisome]
   Evidence: PMID 12543708

1459. MAR01759
   3,7,24THCA-CoA [cytosol] -> 3,7,24THCA-CoA [peroxisome]
   Evidence: PMID 12543708

1460. MAR01764
   27-hydroxycholesterol [cytosol] <-> 27-hydroxycholesterol [mitochondria]

1461. MAR01772
   5beta-cholestane-3alpha,7alpha,12alpha,26-tetrol [cytosol] -> 5beta-cholestane-3alpha,7alpha,12alpha,26-tetrol [mitochondria]
   Evidence: PMID 12543708 Closed in the default model.

1462. MAR01774
   5beta-cholestane-3alpha,7alpha,26-triol [cytosol] -> 5beta-cholestane-3alpha,7alpha,26-triol [mitochondria]
   Evidence: PMID 12543708

1463. MAR01854
   chenodiol [cytosol] -> chenodiol [endoplasmic reticulum]
   Evidence: PMID 15975683 Closed in the default model.

1464. MAR01857
   2 ATP [peroxisome] + 2 H2O [peroxisome] + taurocholate [peroxisome] -> 2 ADP [peroxisome] + 2 H+ [peroxisome] + 2 Pi [peroxisome] + taurocholate [extracellular]
   Evidence: PMID 12663868, 14716480, 15209530, 15297262, 1599411, 17416343, 9068608 Closed in the default model.

1465. MAR01855
   Na+ [extracellular] + taurocholate [extracellular] -> Na+ [cytosol] + taurocholate [cytosol]
   Genes: SLC10A1
   Evidence: PMID 6469982 Closed in the default model.

1466. Bile Acid Intracellular Transport, EC 6.2.1.5
   taurocholate [extracellular] -> taurocholate [cytosol] Closed in the default model.

1467. Bile Acid Transport by ABCa8
   ATP [cytosol] + H2O [cytosol] + taurocholate [extracellular] -> ADP [cytosol] + H+ [cytosol] + Pi [cytosol] + taurocholate [cytosol]
   Genes: ABCA8 Closed in the default model.

1468. MAR01861
   2 ATP [peroxisome] + 2 H2O [peroxisome] + taurochenodeoxycholate [peroxisome] -> 2 ADP [peroxisome] + 2 H+ [peroxisome] + 2 Pi [peroxisome] + taurochenodeoxycholate [extracellular]
   Evidence: PMID 15297262, 17416343 Closed in the default model.

1469. Bile Acid Intracellular Transport, EC 4.2.1.17
   taurochenodeoxycholate [extracellular] -> taurochenodeoxycholate [cytosol] Closed in the default model.

1470. MAR04271, EC 1.6.1.1, 1.6.1.2
   NADH [mitochondria] + NADP+ [mitochondria] + H+ [inner mitochondria] -> H+ [mitochondria] + NAD+ [mitochondria] + NADPH [mitochondria]
   Genes: NNT
   Evidence: PMID 10216162, 12223207 Closed in the default model.

1471. MAR00004
   1-acylglycerol-chylomicron pool [extracellular] -> 1-acylglycerol-chylomicron pool [cytosol] Closed in the default model.

1472. MAR00015
   NEFA blood pool in -> 0.0048 (10Z)-heptadecenoic acid + 0.0016 (11Z,14Z)-eicosadienoic acid + 0.0016 (11Z,14Z,17Z)-eicosatrienoic acid + 0.0001 (13Z)-eicosenoic acid + 0.0001 (13Z)-octadecenoic acid + 0.0001 (13Z,16Z)-docosadienoic acid + 0.0001 (4Z,7Z,10Z,13Z,16Z)-DPA + 0.0001 (6Z,9Z)-octadecadienoic acid + 0.0001 (6Z,9Z,12Z,15Z,18Z)-TPA + 0.0001 (6Z,9Z,12Z,15Z,18Z,21Z)-THA + 0.0001 (7Z)-octadecenoic acid + 0.0001 (7Z)-tetradecenoic acid + 0.0001 (9E)-tetradecenoic acid + 0.0001 (9Z,12Z,15Z,18Z)-TTA + 0.0001 (9Z,12Z,15Z,18Z,21Z)-TPA + 0.0001 10,13,16,19-docosatetraenoic acid + 0.0001 10,13,16-docosatriynoic acid + 0.0001 12,15,18,21-tetracosatetraenoic acid + 0.0001 13,16,19-docosatrienoic acid + 0.0001 7-palmitoleic acid + 0.0001 8,11-eicosadienoic acid + 0.0001 9-eicosenoic acid + 0.0001 9-heptadecylenic acid + 0.0017 adrenic acid + 0.0137 arachidonate + 0.0007 behenic acid + 0.0005 cerotic acid + 0.0001 cis-cetoleic acid + 0.0002 cis-erucic acid + 0.0001 cis-gondoic acid + 0.0001 cis-vaccenic acid + 0.0046 DHA + 0.0025 dihomo-gamma-linolenate + 0.0019 DPA + 0.0011 eicosanoate + 0.0001 elaidate + 0.002 EPA + 0.0048 gamma-linolenate + 0.0001 henicosanoic acid + 0.0034 lauric acid + 0.0012 lignocerate + 0.071 linoleate + 0.0005 linolenate + 0.0056 margaric acid + 0.0005 mead acid + 0.0283 myristic acid + 0.0003 nervonic acid + 0.0001 nonadecylic acid + 0.3746 oleate + 0.0001 omega-3-arachidonic acid + 0.2949 palmitate + 0.0686 palmitolate + 0.003 pentadecylic acid + 0.0001 physeteric acid + 0.1031 stearate + 0.0001 stearidonic acid + 0.0002 tricosanoic acid + 0.0001 tridecylic acid + 0.0001 ximenic acid  (extracellular) Closed in the default model.

1473. MAR00240
   (10Z)-heptadecenoic acid [extracellular] -> (10Z)-heptadecenoic acid [cytosol]
   Genes: SLC27A6 or FABP3 or SLC27A1 or CD36 or SLC27A3 or FABP2 or FABP1 or FABP7 or FABP5 or SLC27A4 or FABP6 or FABP4 or FABP12 or FABP9 Closed in the default model.

1474. MAR00243
   (10Z)-heptadecenoic acid [cytosol] + ATP [cytosol] + H2O [cytosol] -> (10Z)-heptadecenoic acid [extracellular] + ADP [cytosol] + H+ [cytosol] + Pi [cytosol]
   Genes: ABCA1

1475. MAR00428
   (11Z,14Z)-eicosadienoic acid [extracellular] -> (11Z,14Z)-eicosadienoic acid [cytosol]
   Genes: SLC27A6 or FABP3 or SLC27A1 or CD36 or SLC27A3 or FABP2 or FABP1 or FABP7 or FABP5 or SLC27A4 or FABP6 or FABP4 or FABP12 or FABP9 Closed in the default model.

1476. MAR00431
   (11Z,14Z)-eicosadienoic acid [cytosol] + ATP [cytosol] + H2O [cytosol] -> (11Z,14Z)-eicosadienoic acid [extracellular] + ADP [cytosol] + H+ [cytosol] + Pi [cytosol]
   Genes: ABCA1

1477. MAR00380
   (11Z,14Z,17Z)-eicosatrienoic acid [extracellular] -> (11Z,14Z,17Z)-eicosatrienoic acid [cytosol]
   Genes: SLC27A6 or FABP3 or SLC27A1 or CD36 or SLC27A3 or FABP2 or FABP1 or FABP7 or FABP5 or SLC27A4 or FABP6 or FABP4 or FABP12 or FABP9 Closed in the default model.

1478. MAR00383
   (11Z,14Z,17Z)-eicosatrienoic acid [cytosol] + ATP [cytosol] + H2O [cytosol] -> (11Z,14Z,17Z)-eicosatrienoic acid [extracellular] + ADP [cytosol] + H+ [cytosol] + Pi [cytosol]
   Genes: ABCA1

1479. MAR00288
   (13Z)-eicosenoic acid [extracellular] -> (13Z)-eicosenoic acid [cytosol]
   Genes: SLC27A6 or FABP3 or SLC27A1 or CD36 or SLC27A3 or FABP2 or FABP1 or FABP7 or FABP5 or SLC27A4 or FABP6 or FABP4 or FABP12 or FABP9

1480. MAR00291
   (13Z)-eicosenoic acid [cytosol] + ATP [cytosol] + H2O [cytosol] -> (13Z)-eicosenoic acid [extracellular] + ADP [cytosol] + H+ [cytosol] + Pi [cytosol]
   Genes: ABCA1 Closed in the default model.

1481. MAR00254
   (13Z)-octadecenoic acid [extracellular] -> (13Z)-octadecenoic acid [cytosol]
   Genes: SLC27A6 or FABP3 or SLC27A1 or CD36 or SLC27A3 or FABP2 or FABP1 or FABP7 or FABP5 or SLC27A4 or FABP6 or FABP4 or FABP12 or FABP9 Closed in the default model.

1482. MAR00257
   (13Z)-octadecenoic acid [cytosol] + ATP [cytosol] + H2O [cytosol] -> (13Z)-octadecenoic acid [extracellular] + ADP [cytosol] + H+ [cytosol] + Pi [cytosol]
   Genes: ABCA1 Closed in the default model.

1483. MAR00432
   (13Z,16Z)-docosadienoic acid [extracellular] -> (13Z,16Z)-docosadienoic acid [cytosol]
   Genes: SLC27A6 or FABP3 or SLC27A1 or CD36 or SLC27A3 or FABP2 or FABP1 or FABP7 or FABP5 or SLC27A4 or FABP6 or FABP4 or FABP12 or FABP9 Closed in the default model.

1484. MAR00435
   (13Z,16Z)-docosadienoic acid [cytosol] + ATP [cytosol] + H2O [cytosol] -> (13Z,16Z)-docosadienoic acid [extracellular] + ADP [cytosol] + H+ [cytosol] + Pi [cytosol]
   Genes: ABCA1

1485. MAR00424
   (4Z,7Z,10Z,13Z,16Z)-DPA [extracellular] -> (4Z,7Z,10Z,13Z,16Z)-DPA [cytosol]
   Genes: SLC27A6 or FABP3 or SLC27A1 or CD36 or SLC27A3 or FABP2 or FABP1 or FABP7 or FABP5 or SLC27A4 or FABP6 or FABP4 or FABP12 or FABP9 Closed in the default model.

1486. MAR00427
   (4Z,7Z,10Z,13Z,16Z)-DPA [cytosol] + ATP [cytosol] + H2O [cytosol] -> (4Z,7Z,10Z,13Z,16Z)-DPA [extracellular] + ADP [cytosol] + H+ [cytosol] + Pi [cytosol]
   Genes: ABCA1 Closed in the default model.

1487. MAR00274
   (6Z,9Z)-octadecadienoic acid [extracellular] -> (6Z,9Z)-octadecadienoic acid [cytosol]
   Genes: SLC27A6 or FABP3 or SLC27A1 or CD36 or SLC27A3 or FABP2 or FABP1 or FABP7 or FABP5 or SLC27A4 or FABP6 or FABP4 or FABP12 or FABP9 Closed in the default model.

1488. MAR00277
   (6Z,9Z)-octadecadienoic acid [cytosol] + ATP [cytosol] + H2O [cytosol] -> (6Z,9Z)-octadecadienoic acid [extracellular] + ADP [cytosol] + H+ [cytosol] + Pi [cytosol]
   Genes: ABCA1 Closed in the default model.

1489. MAR00420
   (6Z,9Z,12Z,15Z,18Z)-TPA [extracellular] -> (6Z,9Z,12Z,15Z,18Z)-TPA [cytosol]
   Genes: SLC27A6 or FABP3 or SLC27A1 or CD36 or SLC27A3 or FABP2 or FABP1 or FABP7 or FABP5 or SLC27A4 or FABP6 or FABP4 or FABP12 or FABP9

1490. MAR00423
   (6Z,9Z,12Z,15Z,18Z)-TPA [cytosol] + ATP [cytosol] + H2O [cytosol] -> (6Z,9Z,12Z,15Z,18Z)-TPA [extracellular] + ADP [cytosol] + H+ [cytosol] + Pi [cytosol]
   Genes: ABCA1 Closed in the default model.

1491. MAR00372
   (6Z,9Z,12Z,15Z,18Z,21Z)-THA [extracellular] -> (6Z,9Z,12Z,15Z,18Z,21Z)-THA [cytosol]
   Genes: SLC27A6 or FABP3 or SLC27A1 or CD36 or SLC27A3 or FABP2 or FABP1 or FABP7 or FABP5 or SLC27A4 or FABP6 or FABP4 or FABP12 or FABP9

1492. MAR00375
   (6Z,9Z,12Z,15Z,18Z,21Z)-THA [cytosol] + ATP [cytosol] + H2O [cytosol] -> (6Z,9Z,12Z,15Z,18Z,21Z)-THA [extracellular] + ADP [cytosol] + H+ [cytosol] + Pi [cytosol]
   Genes: ABCA1 Closed in the default model.

1493. MAR00270
   (7Z)-octadecenoic acid [extracellular] -> (7Z)-octadecenoic acid [cytosol]
   Genes: SLC27A6 or FABP3 or SLC27A1 or CD36 or SLC27A3 or FABP2 or FABP1 or FABP7 or FABP5 or SLC27A4 or FABP6 or FABP4 or FABP12 or FABP9 Closed in the default model.

1494. MAR00273
   (7Z)-octadecenoic acid [cytosol] + ATP [cytosol] + H2O [cytosol] -> (7Z)-octadecenoic acid [extracellular] + ADP [cytosol] + H+ [cytosol] + Pi [cytosol]
   Genes: ABCA1 Closed in the default model.

1495. MAR00203
   (7Z)-tetradecenoic acid [extracellular] -> (7Z)-tetradecenoic acid [cytosol]
   Genes: SLC27A6 or FABP3 or SLC27A1 or CD36 or SLC27A3 or FABP2 or FABP1 or FABP7 or FABP5 or SLC27A4 or FABP6 or FABP4 or FABP12 or FABP9 Closed in the default model.

1496. MAR00207
   (7Z)-tetradecenoic acid [cytosol] + ATP [cytosol] + H2O [cytosol] -> (7Z)-tetradecenoic acid [extracellular] + ADP [cytosol] + H+ [cytosol] + Pi [cytosol]
   Genes: ABCA1

1497. MAR00199
   (9E)-tetradecenoic acid [extracellular] -> (9E)-tetradecenoic acid [cytosol]
   Genes: SLC27A6 or FABP3 or SLC27A1 or CD36 or SLC27A3 or FABP2 or FABP1 or FABP7 or FABP5 or SLC27A4 or FABP6 or FABP4 or FABP12 or FABP9 Closed in the default model.

1498. MAR00202
   (9E)-tetradecenoic acid [cytosol] + ATP [cytosol] + H2O [cytosol] -> (9E)-tetradecenoic acid [extracellular] + ADP [cytosol] + H+ [cytosol] + Pi [cytosol]
   Genes: ABCA1

1499. MAR00416
   (9Z,12Z,15Z,18Z)-TTA [extracellular] -> (9Z,12Z,15Z,18Z)-TTA [cytosol]
   Genes: SLC27A6 or FABP3 or SLC27A1 or CD36 or SLC27A3 or FABP2 or FABP1 or FABP7 or FABP5 or SLC27A4 or FABP6 or FABP4 or FABP12 or FABP9 Closed in the default model.

1500. MAR00419
   (9Z,12Z,15Z,18Z)-TTA [cytosol] + ATP [cytosol] + H2O [cytosol] -> (9Z,12Z,15Z,18Z)-TTA [extracellular] + ADP [cytosol] + H+ [cytosol] + Pi [cytosol]
   Genes: ABCA1 Closed in the default model.

1501. MAR00368
   (9Z,12Z,15Z,18Z,21Z)-TPA [extracellular] -> (9Z,12Z,15Z,18Z,21Z)-TPA [cytosol]
   Genes: SLC27A6 or FABP3 or SLC27A1 or CD36 or SLC27A3 or FABP2 or FABP1 or FABP7 or FABP5 or SLC27A4 or FABP6 or FABP4 or FABP12 or FABP9 Closed in the default model.

1502. MAR00371
   (9Z,12Z,15Z,18Z,21Z)-TPA [cytosol] + ATP [cytosol] + H2O [cytosol] -> (9Z,12Z,15Z,18Z,21Z)-TPA [extracellular] + ADP [cytosol] + H+ [cytosol] + Pi [cytosol]
   Genes: ABCA1 Closed in the default model.

1503. MAR00388
   10,13,16,19-docosatetraenoic acid [extracellular] -> 10,13,16,19-docosatetraenoic acid [cytosol]
   Genes: SLC27A6 or FABP3 or SLC27A1 or CD36 or SLC27A3 or FABP2 or FABP1 or FABP7 or FABP5 or SLC27A4 or FABP6 or FABP4 or FABP12 or FABP9 Closed in the default model.

1504. MAR00391
   10,13,16,19-docosatetraenoic acid [cytosol] + ATP [cytosol] + H2O [cytosol] -> 10,13,16,19-docosatetraenoic acid [extracellular] + ADP [cytosol] + H+ [cytosol] + Pi [cytosol]
   Genes: ABCA1

1505. MAR00436
   10,13,16-docosatriynoic acid [extracellular] -> 10,13,16-docosatriynoic acid [cytosol]
   Genes: SLC27A6 or FABP3 or SLC27A1 or CD36 or SLC27A3 or FABP2 or FABP1 or FABP7 or FABP5 or SLC27A4 or FABP6 or FABP4 or FABP12 or FABP9 Closed in the default model.

1506. MAR00439
   10,13,16-docosatriynoic acid [cytosol] + ATP [cytosol] + H2O [cytosol] -> 10,13,16-docosatriynoic acid [extracellular] + ADP [cytosol] + H+ [cytosol] + Pi [cytosol]
   Genes: ABCA1

1507. MAR00392
   12,15,18,21-tetracosatetraenoic acid [extracellular] -> 12,15,18,21-tetracosatetraenoic acid [cytosol]
   Genes: SLC27A6 or FABP3 or SLC27A1 or CD36 or SLC27A3 or FABP2 or FABP1 or FABP7 or FABP5 or SLC27A4 or FABP6 or FABP4 or FABP12 or FABP9 Closed in the default model.

1508. MAR00395
   12,15,18,21-tetracosatetraenoic acid [cytosol] + ATP [cytosol] + H2O [cytosol] -> 12,15,18,21-tetracosatetraenoic acid [extracellular] + ADP [cytosol] + H+ [cytosol] + Pi [cytosol]
   Genes: ABCA1

1509. MAR00384
   13,16,19-docosatrienoic acid [extracellular] -> 13,16,19-docosatrienoic acid [cytosol]
   Genes: SLC27A6 or FABP3 or SLC27A1 or CD36 or SLC27A3 or FABP2 or FABP1 or FABP7 or FABP5 or SLC27A4 or FABP6 or FABP4 or FABP12 or FABP9 Closed in the default model.

1510. MAR00387
   13,16,19-docosatrienoic acid [cytosol] + ATP [cytosol] + H2O [cytosol] -> 13,16,19-docosatrienoic acid [extracellular] + ADP [cytosol] + H+ [cytosol] + Pi [cytosol]
   Genes: ABCA1

1511. MAR00232
   7-palmitoleic acid [extracellular] -> 7-palmitoleic acid [cytosol]
   Genes: SLC27A6 or FABP3 or SLC27A1 or CD36 or SLC27A3 or FABP2 or FABP1 or FABP7 or FABP5 or SLC27A4 or FABP6 or FABP4 or FABP12 or FABP9 Closed in the default model.

1512. MAR00235
   7-palmitoleic acid [cytosol] + ATP [cytosol] + H2O [cytosol] -> 7-palmitoleic acid [extracellular] + ADP [cytosol] + H+ [cytosol] + Pi [cytosol]
   Genes: ABCA1 Closed in the default model.

1513. MAR00300
   8,11-eicosadienoic acid [extracellular] -> 8,11-eicosadienoic acid [cytosol]
   Genes: SLC27A6 or FABP3 or SLC27A1 or CD36 or SLC27A3 or FABP2 or FABP1 or FABP7 or FABP5 or SLC27A4 or FABP6 or FABP4 or FABP12 or FABP9 Closed in the default model.

1514. MAR00303
   8,11-eicosadienoic acid [cytosol] + ATP [cytosol] + H2O [cytosol] -> 8,11-eicosadienoic acid [extracellular] + ADP [cytosol] + H+ [cytosol] + Pi [cytosol]
   Genes: ABCA1

1515. MAR00296
   9-eicosenoic acid [extracellular] -> 9-eicosenoic acid [cytosol]
   Genes: SLC27A6 or FABP3 or SLC27A1 or CD36 or SLC27A3 or FABP2 or FABP1 or FABP7 or FABP5 or SLC27A4 or FABP6 or FABP4 or FABP12 or FABP9 Closed in the default model.

1516. MAR00299
   9-eicosenoic acid [cytosol] + ATP [cytosol] + H2O [cytosol] -> 9-eicosenoic acid [extracellular] + ADP [cytosol] + H+ [cytosol] + Pi [cytosol]
   Genes: ABCA1

1517. MAR00244
   9-heptadecylenic acid [extracellular] -> 9-heptadecylenic acid [cytosol]
   Genes: SLC27A6 or FABP3 or SLC27A1 or CD36 or SLC27A3 or FABP2 or FABP1 or FABP7 or FABP5 or SLC27A4 or FABP6 or FABP4 or FABP12 or FABP9 Closed in the default model.

1518. MAR00247
   9-heptadecylenic acid [cytosol] + ATP [cytosol] + H2O [cytosol] -> 9-heptadecylenic acid [extracellular] + ADP [cytosol] + H+ [cytosol] + Pi [cytosol]
   Genes: ABCA1

1519. MAR00412
   adrenic acid [extracellular] -> adrenic acid [cytosol]
   Genes: SLC27A6 or FABP3 or SLC27A1 or CD36 or SLC27A3 or FABP2 or FABP1 or FABP7 or FABP5 or SLC27A4 or FABP6 or FABP4 or FABP12 or FABP9 Closed in the default model.

1520. MAR00415
   adrenic acid [cytosol] + ATP [cytosol] + H2O [cytosol] -> ADP [cytosol] + adrenic acid [extracellular] + H+ [cytosol] + Pi [cytosol]
   Genes: ABCA1

1521. MAR08944, EC 6.2.1.-
   adrenic acid [extracellular] + Na+ [extracellular] -> adrenic acid [cytosol] + Na+ [cytosol]
   Genes: SLC27A6 or SLC27A1 or SLC27A3 or SLC27A4 Closed in the default model.

1522. MAR00312
   behenic acid [extracellular] -> behenic acid [cytosol]
   Genes: SLC27A6 or FABP3 or SLC27A1 or CD36 or SLC27A3 or FABP2 or FABP1 or FABP7 or FABP5 or SLC27A4 or FABP6 or FABP4 or FABP12 or FABP9

1523. MAR00317
   ATP [cytosol] + behenic acid [cytosol] + H2O [cytosol] -> ADP [cytosol] + behenic acid [extracellular] + H+ [cytosol] + Pi [cytosol]
   Genes: ABCA1 Closed in the default model.

1524. MAR00340
   cerotic acid [extracellular] -> cerotic acid [cytosol]
   Genes: SLC27A6 or FABP3 or SLC27A1 or CD36 or SLC27A3 or FABP2 or FABP1 or FABP7 or FABP5 or SLC27A4 or FABP6 or FABP4 or FABP12 or FABP9

1525. MAR00343
   ATP [cytosol] + cerotic acid [cytosol] + H2O [cytosol] -> ADP [cytosol] + cerotic acid [extracellular] + H+ [cytosol] + Pi [cytosol]
   Genes: ABCA1 Closed in the default model.

1526. MAR00322
   cis-cetoleic acid [extracellular] -> cis-cetoleic acid [cytosol]
   Genes: SLC27A6 or FABP3 or SLC27A1 or CD36 or SLC27A3 or FABP2 or FABP1 or FABP7 or FABP5 or SLC27A4 or FABP6 or FABP4 or FABP12 or FABP9 Closed in the default model.

Subsystem: Transport reactions